fatty acid synthesis in an organism or community that the file does not name
Subsystem of Model Exported from COBRA Toolbox (emilpaulitz/PCM), a genome-scale metabolic model of an organism or community that the file does not name. It holds 65 reactions and 21 genes.

reaction | equation | compartment | EC | gene rule | PMID
ACoAC_h_EXP_1: A-CoA carboxylase | Adenosine 5-triphosphate + [FA0705] CoA 2:0 [Acetyl coenzyme A] + Bicarbonate + 0.661609 prot_G00506 + 0.449326 prot_G01308 + 0.2256 prot_G01486 + 0.513437 prot_P56765 → Adenosine 5-diphosphate + Orthophosphate + H+, proton + [FA0705] CoA 3:1;O2 [Malonyl-Coenzyme A] | chloroplast | 6.4.1.2 | AtCg00500 and ATAre_6_2G36680 and ATAre_6_5G23240 and ATAre_6_5G35460 | -
ENR_NADH_h1: enoyl-(acyl carrier protein) reductase | [FA0706] 4:1(2E)-acp [But-2-enoyl-(acyl-carrier-protein)] + NADH + H+, proton + 0.104061 prot_G00624 → [FA0706] 4:0-acp [Butyryl-(acyl-carrier-protein)] + NAD+ | chloroplast | 1.3.1.9 | ATAre_6_2G13770 | -
KASI_h1: ketoacyl-(ACP) synthase I | [FA0706] 4:0-acp [Butyryl-(acyl-carrier-protein)] + H+, proton + Malonyl-acyl-carrier-protein + 0.021103 prot_G01245 → holo-[acyl-carrier-protein] + CO2, carbon dioxide + [FA0706] 6:1;O-acp [3-Oxohexanoyl-(acyl-carrier-protein)] | chloroplast | 2.3.1.41 | ATAre_6_5G44900 | -
R01626: malonyl-CoA:[acyl-carrier-protein] S-malonyltransferase | [FA0705] CoA 3:1;O2 [Malonyl-Coenzyme A] + holo-[acyl-carrier-protein] + 0.00561551 prot_G00575 → Malonyl-acyl-carrier-protein + CoA | chloroplast | 2.3.1.39, 2.3.1.85, 2.3.1.86, 2.3.1.- | ATAre_6_2G29050 | -
KASIII_h: ketoacyl-(ACP) synthase III | [FA0705] CoA 2:0 [Acetyl coenzyme A] + H+, proton + Malonyl-acyl-carrier-protein + 0.352272 prot_G00033 → [FA0706] 4:0-acp [Acetoacetyl-(acyl-carrier-protein)] + CO2, carbon dioxide + CoA | chloroplast | 2.3.1.180 | ATAre_6_1G54850 | -
KAR_h1: 3-oxoacyl-(acyl-carrier-protein) reductase | [FA0706] 4:0-acp [Acetoacetyl-(acyl-carrier-protein)] + NADPH + H+, proton + 0.0223737 prot_G00192 → NADP+ + [FA0706] 4:0;3OH-acp [(3R)-3-Hydroxybutanoyl-(acyl-carrier-protein)] | chloroplast | 1.1.1.100 | ATAre_6_1G32470 | -
HAD_h1_EXP_1: 3-hydroxyacyl-(acyl-carrier-protein) dehydratase | [FA0706] 4:0;3OH-acp [(3R)-3-Hydroxybutanoyl-(acyl-carrier-protein)] + 0.921494 prot_G00526 → [FA0706] 4:1(2E)-acp [But-2-enoyl-(acyl-carrier-protein)] + H2O, water | chloroplast | 4.2.1.59 | ATAre_6_2G21860 | -
FAT_h1_EXP_1: acyl-ACP Thioesterase | H2O, water + [FA0706] 16:0-acp [Hexadecanoyl-[acyl-carrier-protein]] + 1.74689 prot_G00196 → H+, proton + holo-[acyl-carrier-protein] + [FA0101] FA 16:0 | chloroplast | 3.1.2.14 | ATAre_6_1G17300 | -
ENR_NADH_h2: enoyl-(acyl carrier protein) reductase | NADH + H+, proton + 0.104061 prot_G00624 + [FA0706] 6:1(2E)-acp [trans-Hex-2-enoyl-(acyl-carrier-protein)] → [FA0706] 6:0-acp [Hexanoyl-(acyl-carrier-protein)] + NAD+ | chloroplast | 1.3.1.9 | ATAre_6_2G13770 | -
KASI_h2: ketoacyl-(ACP) synthase I | H+, proton + Malonyl-acyl-carrier-protein + [FA0706] 6:0-acp [Hexanoyl-(acyl-carrier-protein)] + 0.021103 prot_G01245 → holo-[acyl-carrier-protein] + CO2, carbon dioxide + [FA0706] 8:1;O-acp [3-Oxooctanoyl-(acyl-carrier-protein)] | chloroplast | 2.3.1.41 | ATAre_6_5G44900 | -
R04014_REV_EXP_1: dodecanoyl-[acyl-carrier-protein] hydrolase (reversible) | H+, proton + holo-[acyl-carrier-protein] + Dodecanoic acid + 146.683 prot_Q42561 → H2O, water + [FA0706] 12:0-acp [Lauroyl-(acyl-carrier-protein)] | chloroplast | 3.1.2.21 | At3g25110 | -
FAT_h1_EXP_2: acyl-ACP Thioesterase | H2O, water + [FA0706] 16:0-acp [Hexadecanoyl-[acyl-carrier-protein]] + 1.56396 prot_G00702 → H+, proton + holo-[acyl-carrier-protein] + [FA0101] FA 16:0 | chloroplast | 3.1.2.14 | ATAre_6_3G33980 | -
ENR_NADH_h3: enoyl-(acyl carrier protein) reductase | NADH + H+, proton + 0.104061 prot_G00624 + [FA0706] 8:1(2E)-acp [trans-Oct-2-enoyl-(acyl-carrier-protein)] → [FA0706] 8:0-acp [Octanoyl-(acyl-carrier-protein)] + NAD+ | chloroplast | 1.3.1.9 | ATAre_6_2G13770 | -
KASI_h3: ketoacyl-(ACP) synthase I | H+, proton + Malonyl-acyl-carrier-protein + [FA0706] 8:0-acp [Octanoyl-(acyl-carrier-protein)] + 0.021103 prot_G01245 → holo-[acyl-carrier-protein] + CO2, carbon dioxide + [FA0706] 10:1;O-acp [3-Oxodecanoyl-(acyl-carrier-protein)] | chloroplast | 2.3.1.41 | ATAre_6_5G44900 | -
R04014_REV_EXP_2: dodecanoyl-[acyl-carrier-protein] hydrolase (reversible) | H+, proton + holo-[acyl-carrier-protein] + Dodecanoic acid + 3.57146 prot_Q9SV64 → H2O, water + [FA0706] 12:0-acp [Lauroyl-(acyl-carrier-protein)] | chloroplast | 3.1.2.21 | At4g13050 | -
FAT_h2_EXP_1: acyl-ACP Thioesterase | H2O, water + [FA0706] 18:0-acp [Stearoyl-(acyl-carrier-protein)] + 1.74689 prot_G00196 → H+, proton + holo-[acyl-carrier-protein] + [FA0101] FA 18:0 | chloroplast | 3.1.2.14 | ATAre_6_1G17300 | -
ENR_NADH_h4: enoyl-(acyl carrier protein) reductase | NADH + H+, proton + [FA0706] 10:1(2E)-acp [10:1(2E)-acp [trans-Dec-2-enoyl-(acyl-carrier-protein)]] + 0.104061 prot_G00624 → [FA0706] 10:0-acp [Decanoyl-(acyl-carrier-protein)] + NAD+ | chloroplast | 1.3.1.9 | ATAre_6_2G13770 | -
KASI_h4: ketoacyl-(ACP) synthase I | H+, proton + Malonyl-acyl-carrier-protein + [FA0706] 10:0-acp [Decanoyl-(acyl-carrier-protein)] + 0.021103 prot_G01245 → holo-[acyl-carrier-protein] + CO2, carbon dioxide + [FA0706] 12:1;O-acp [3-Oxododecanoyl-(acyl-carrier-protein)] | chloroplast | 2.3.1.41 | ATAre_6_5G44900 | -
R08157_REV: octanoyl-[acyl-carrier protein] hydrolase (reversible) | holo-[acyl-carrier-protein] + Octanoic acid + 0.44804 prot_standard → H2O, water + [FA0706] 8:0-acp [Octanoyl-(acyl-carrier-protein)] | chloroplast | 3.1.2.21 | - | -
FAT_h2_EXP_2: acyl-ACP Thioesterase | H2O, water + [FA0706] 18:0-acp [Stearoyl-(acyl-carrier-protein)] + 1.56396 prot_G00702 → H+, proton + holo-[acyl-carrier-protein] + [FA0101] FA 18:0 | chloroplast | 3.1.2.14 | ATAre_6_3G33980 | -
ENR_NADH_h5: enoyl-(acyl carrier protein) reductase | NADH + H+, proton + 0.104061 prot_G00624 + [FA0706] 12:1(2E)-acp [trans-Dodec-2-enoyl-(acyl-carrier-protein)] → [FA0706] 12:0-acp [Lauroyl-(acyl-carrier-protein)] + NAD+ | chloroplast | 1.3.1.9 | ATAre_6_2G13770 | -
KASI_h5: ketoacyl-(ACP) synthase I | H+, proton + Malonyl-acyl-carrier-protein + [FA0706] 12:0-acp [Lauroyl-(acyl-carrier-protein)] + 0.021103 prot_G01245 → holo-[acyl-carrier-protein] + CO2, carbon dioxide + [FA0706] 14:1;O-acp [3-Oxotetradecanoyl-(acyl-carrier-protein)] | chloroplast | 2.3.1.41 | ATAre_6_5G44900 | -
R08158_REV: decanoyl-[acyl-carrier protein] hydrolase (reversible) | H+, proton + holo-[acyl-carrier-protein] + Decanoic acid + 0.44804 prot_standard → H2O, water + [FA0706] 10:0-acp [Decanoyl-(acyl-carrier-protein)] | chloroplast | 3.1.2.21 | - | -
FAT_h3_EXP_1: acyl-ACP Thioesterase | H2O, water + [FA0706] 18:1(9Z)-acp [Oleoyl-(acyl-carrier-protein)] + 1.74689 prot_G00196 → H+, proton + holo-[acyl-carrier-protein] + [FA0101] FA 18:1(9Z) | chloroplast | 3.1.2.14 | ATAre_6_1G17300 | -
ENR_NADH_h6: enoyl-(acyl carrier protein) reductase | NADH + H+, proton + 0.104061 prot_G00624 + [FA0706] 14:1(2E)-acp [trans-Tetradec-2-enoyl-(acyl-carrier-protein)] → [FA0706] 14:0-acp [Tetradecanoyl-(acyl-carrier-protein)] + NAD+ | chloroplast | 1.3.1.9 | ATAre_6_2G13770 | -
KASI_h6: ketoacyl-(ACP) synthase I | H+, proton + Malonyl-acyl-carrier-protein + [FA0706] 14:0-acp [Tetradecanoyl-(acyl-carrier-protein)] + 0.021103 prot_G01245 → holo-[acyl-carrier-protein] + CO2, carbon dioxide + [FA0706] 16:1;O-acp [3-Oxohexadecanoyl-(acyl-carrier-protein)] | chloroplast | 2.3.1.41 | ATAre_6_5G44900 | -
KAR_h7: 3-oxoacyl-(acyl-carrier-protein) reductase | NADPH + H+, proton + [FA0706] 16:1;O-acp [3-Oxohexadecanoyl-(acyl-carrier-protein)] + 0.0223737 prot_G00192 → NADP+ + [FA0706] 16:0;O-acp [(3R)-3-Hydroxypalmitoyl-(acyl-carrier-protein)] | chloroplast | 1.1.1.100 | ATAre_6_1G32470 | -
HAD_h7_EXP_1: 3-hydroxyacyl-(acyl-carrier-protein) dehydratase | [FA0706] 16:0;O-acp [(3R)-3-Hydroxypalmitoyl-(acyl-carrier-protein)] + 0.921494 prot_G00526 → H2O, water + [FA0706] 16:1(2E)-acp [trans-Hexadec-2-enoyl-(acyl-carrier-protein)] | chloroplast | 4.2.1.59 | ATAre_6_2G21860 | -
FAT_h3_EXP_2: acyl-ACP Thioesterase | H2O, water + [FA0706] 18:1(9Z)-acp [Oleoyl-(acyl-carrier-protein)] + 1.56396 prot_G00702 → H+, proton + holo-[acyl-carrier-protein] + [FA0101] FA 18:1(9Z) | chloroplast | 3.1.2.14 | ATAre_6_3G33980 | -
ENR_NADH_h7: enoyl-(acyl carrier protein) reductase | NADH + H+, proton + 0.104061 prot_G00624 + [FA0706] 16:1(2E)-acp [trans-Hexadec-2-enoyl-(acyl-carrier-protein)] → [FA0706] 16:0-acp [Hexadecanoyl-[acyl-carrier-protein]] + NAD+ | chloroplast | 1.3.1.9 | ATAre_6_2G13770 | -
KASII_h: ketoacyl-(ACP) synthase II | H+, proton + Malonyl-acyl-carrier-protein + [FA0706] 16:0-acp [Hexadecanoyl-[acyl-carrier-protein]] + 0.44804 prot_standard → holo-[acyl-carrier-protein] + CO2, carbon dioxide + [FA0706] 18:1;O-acp [3-Oxostearoyl-(acyl-carrier-protein)] | chloroplast | 2.3.1.179 | - | -
KAR_h8: 3-oxoacyl-(acyl-carrier-protein) reductase | NADPH + H+, proton + [FA0706] 18:1;O-acp [3-Oxostearoyl-(acyl-carrier-protein)] + 0.0223737 prot_G00192 → NADP+ + [FA0706] 18:0;O-acp [(R)-3-Hydroxyoctadecanoyl-(acyl-carrier-protein)] | chloroplast | 1.1.1.100 | ATAre_6_1G32470 | -
HAD_h8_EXP_1: 3-hydroxyacyl-(acyl-carrier-protein) dehydratase | [FA0706] 18:0;O-acp [(R)-3-Hydroxyoctadecanoyl-(acyl-carrier-protein)] + 0.921494 prot_G00526 → H2O, water + [FA0706] 18:1(2E)-acp [trans-Octadec-2-enoyl-(acyl-carrier-protein)] | chloroplast | 4.2.1.59 | ATAre_6_2G21860 | -
R04014_EXP_1: dodecanoyl-[acyl-carrier-protein] hydrolase | H2O, water + [FA0706] 12:0-acp [Lauroyl-(acyl-carrier-protein)] + 0.00288514 prot_Q42561 → H+, proton + holo-[acyl-carrier-protein] + Dodecanoic acid | chloroplast | 3.1.2.21 | At3g25110 | -
ENR_NADH_h8: enoyl-(acyl carrier protein) reductase | NADH + H+, proton + 0.104061 prot_G00624 + [FA0706] 18:1(2E)-acp [trans-Octadec-2-enoyl-(acyl-carrier-protein)] → [FA0706] 18:0-acp [Stearoyl-(acyl-carrier-protein)] + NAD+ | chloroplast | 1.3.1.9 | ATAre_6_2G13770 | -
SAD_h_EXP_1: stearoyl-(acyl-carrier-protein) 9-desaturase | O2, oxygen + 2 H+, proton + 2 Reduced ferredoxin + [FA0706] 18:0-acp [Stearoyl-(acyl-carrier-protein)] + 12.6023 prot_G00085 → 2 H2O, water + 2 Oxidized ferredoxin + [FA0706] 18:1(9Z)-acp [Oleoyl-(acyl-carrier-protein)] | chloroplast | 1.14.19.2 | ATAre_6_1G42010 | -
R04014_EXP_2: dodecanoyl-[acyl-carrier-protein] hydrolase | H2O, water + [FA0706] 12:0-acp [Lauroyl-(acyl-carrier-protein)] + 0.00298494 prot_Q9SV64 → H+, proton + holo-[acyl-carrier-protein] + Dodecanoic acid | chloroplast | 3.1.2.21 | At4g13050 | -
KAR_h2: 3-oxoacyl-(acyl-carrier-protein) reductase | NADPH + H+, proton + [FA0706] 6:1;O-acp [3-Oxohexanoyl-(acyl-carrier-protein)] + 0.0223737 prot_G00192 → NADP+ + [FA0706] 6:0;O-acp [(R)-3-Hydroxyhexanoyl-(acyl-carrier-protein)] | chloroplast | 1.1.1.100 | ATAre_6_1G32470 | -
HAD_h2_EXP_1: 3-hydroxyacyl-(acyl-carrier-protein) dehydratase | [FA0706] 6:0;O-acp [(R)-3-Hydroxyhexanoyl-(acyl-carrier-protein)] + 0.921494 prot_G00526 → H2O, water + [FA0706] 6:1(2E)-acp [trans-Hex-2-enoyl-(acyl-carrier-protein)] | chloroplast | 4.2.1.59 | ATAre_6_2G21860 | -
R08157: octanoyl-[acyl-carrier protein] hydrolase | H2O, water + [FA0706] 8:0-acp [Octanoyl-(acyl-carrier-protein)] + 0.44804 prot_standard → holo-[acyl-carrier-protein] + Octanoic acid | chloroplast | 3.1.2.21 | - | -
R08158: decanoyl-[acyl-carrier protein] hydrolase | H2O, water + [FA0706] 10:0-acp [Decanoyl-(acyl-carrier-protein)] + 0.44804 prot_standard → H+, proton + holo-[acyl-carrier-protein] + Decanoic acid | chloroplast | 3.1.2.21 | - | -
KAR_h3: 3-oxoacyl-(acyl-carrier-protein) reductase | NADPH + H+, proton + [FA0706] 8:1;O-acp [3-Oxooctanoyl-(acyl-carrier-protein)] + 0.0223737 prot_G00192 → NADP+ + [FA0706] 8:1;O-acp [(3R)-3-Hydroxyoctanoyl-(acyl-carrier-protein)] | chloroplast | 1.1.1.100 | ATAre_6_1G32470 | -
HAD_h3_EXP_1: 3-hydroxyacyl-(acyl-carrier-protein) dehydratase | [FA0706] 8:1;O-acp [(3R)-3-Hydroxyoctanoyl-(acyl-carrier-protein)] + 0.921494 prot_G00526 → H2O, water + [FA0706] 8:1(2E)-acp [trans-Oct-2-enoyl-(acyl-carrier-protein)] | chloroplast | 4.2.1.59 | ATAre_6_2G21860 | -
R08159_EXP_1: tetradecanoyl-[acyl-carrier protein] hydrolase | H2O, water + [FA0706] 14:0-acp [Tetradecanoyl-(acyl-carrier-protein)] + 1.8649 prot_Q42561 → holo-[acyl-carrier-protein] + Tetradecanoic acid | chloroplast | 3.1.2.14 | At3g25110 | -
R08159_EXP_2: tetradecanoyl-[acyl-carrier protein] hydrolase | H2O, water + [FA0706] 14:0-acp [Tetradecanoyl-(acyl-carrier-protein)] + 1.92941 prot_Q9SV64 → holo-[acyl-carrier-protein] + Tetradecanoic acid | chloroplast | 3.1.2.14 | At4g13050 | -
HAD_h3_EXP_2: 3-hydroxyacyl-(acyl-carrier-protein) dehydratase | [FA0706] 8:1;O-acp [(3R)-3-Hydroxyoctanoyl-(acyl-carrier-protein)] + 0.918124 prot_G01499 → H2O, water + [FA0706] 8:1(2E)-acp [trans-Oct-2-enoyl-(acyl-carrier-protein)] | chloroplast | 4.2.1.59 | ATAre_6_5G18460 | -
KAR_h4: 3-oxoacyl-(acyl-carrier-protein) reductase | NADPH + H+, proton + [FA0706] 10:1;O-acp [3-Oxodecanoyl-(acyl-carrier-protein)] + 0.0223737 prot_G00192 → NADP+ + [FA0706] 10:0;O-acp [(R)-3-Hydroxydecanoyl-(acyl-carrier-protein)] | chloroplast | 1.1.1.100 | ATAre_6_1G32470 | -
HAD_h4_EXP_1: 3-hydroxyacyl-(acyl-carrier-protein) dehydratase | [FA0706] 10:0;O-acp [(R)-3-Hydroxydecanoyl-(acyl-carrier-protein)] + 0.921494 prot_G00526 → H2O, water + [FA0706] 10:1(2E)-acp [10:1(2E)-acp [trans-Dec-2-enoyl-(acyl-carrier-protein)]] | chloroplast | 4.2.1.59 | ATAre_6_2G21860 | -
HAD_h4_EXP_2: 3-hydroxyacyl-(acyl-carrier-protein) dehydratase | [FA0706] 10:0;O-acp [(R)-3-Hydroxydecanoyl-(acyl-carrier-protein)] + 0.918124 prot_G01499 → H2O, water + [FA0706] 10:1(2E)-acp [10:1(2E)-acp [trans-Dec-2-enoyl-(acyl-carrier-protein)]] | chloroplast | 4.2.1.59 | ATAre_6_5G18460 | -
KAR_h5: 3-oxoacyl-(acyl-carrier-protein) reductase | NADPH + H+, proton + [FA0706] 12:1;O-acp [3-Oxododecanoyl-(acyl-carrier-protein)] + 0.0223737 prot_G00192 → NADP+ + [FA0706] 12:0;O-acp [(R)-3-Hydroxydodecanoyl-(acyl-carrier-protein)] | chloroplast | 1.1.1.100 | ATAre_6_1G32470 | -
HAD_h5_EXP_1: 3-hydroxyacyl-(acyl-carrier-protein) dehydratase | [FA0706] 12:0;O-acp [(R)-3-Hydroxydodecanoyl-(acyl-carrier-protein)] + 0.921494 prot_G00526 → H2O, water + [FA0706] 12:1(2E)-acp [trans-Dodec-2-enoyl-(acyl-carrier-protein)] | chloroplast | 4.2.1.59 | ATAre_6_2G21860 | -
HAD_h5_EXP_2: 3-hydroxyacyl-(acyl-carrier-protein) dehydratase | [FA0706] 12:0;O-acp [(R)-3-Hydroxydodecanoyl-(acyl-carrier-protein)] + 0.918124 prot_G01499 → H2O, water + [FA0706] 12:1(2E)-acp [trans-Dodec-2-enoyl-(acyl-carrier-protein)] | chloroplast | 4.2.1.59 | ATAre_6_5G18460 | -
KAR_h6: 3-oxoacyl-(acyl-carrier-protein) reductase | NADPH + H+, proton + [FA0706] 14:1;O-acp [3-Oxotetradecanoyl-(acyl-carrier-protein)] + 0.0223737 prot_G00192 → NADP+ + [FA0706] 14:0;O-acp [(3R)-3-Hydroxytetradecanoyl-(acyl-carrier-protein)] | chloroplast | 1.1.1.100 | ATAre_6_1G32470 | -
HAD_h6_EXP_1: 3-hydroxyacyl-(acyl-carrier-protein) dehydratase | [FA0706] 14:0;O-acp [(3R)-3-Hydroxytetradecanoyl-(acyl-carrier-protein)] + 0.921494 prot_G00526 → H2O, water + [FA0706] 14:1(2E)-acp [trans-Tetradec-2-enoyl-(acyl-carrier-protein)] | chloroplast | 4.2.1.59 | ATAre_6_2G21860 | -
HAD_h6_EXP_2: 3-hydroxyacyl-(acyl-carrier-protein) dehydratase | [FA0706] 14:0;O-acp [(3R)-3-Hydroxytetradecanoyl-(acyl-carrier-protein)] + 0.918124 prot_G01499 → H2O, water + [FA0706] 14:1(2E)-acp [trans-Tetradec-2-enoyl-(acyl-carrier-protein)] | chloroplast | 4.2.1.59 | ATAre_6_5G18460 | -
SAD_h_EXP_2: stearoyl-(acyl-carrier-protein) 9-desaturase | O2, oxygen + 2 H+, proton + 2 Reduced ferredoxin + [FA0706] 18:0-acp [Stearoyl-(acyl-carrier-protein)] + 13.0661 prot_G00431 → 2 H2O, water + 2 Oxidized ferredoxin + [FA0706] 18:1(9Z)-acp [Oleoyl-(acyl-carrier-protein)] | chloroplast | 1.14.19.2 | ATAre_6_2G42460 | -
SAD_h_EXP_3: stearoyl-(acyl-carrier-protein) 9-desaturase | O2, oxygen + 2 H+, proton + 2 Reduced ferredoxin + [FA0706] 18:0-acp [Stearoyl-(acyl-carrier-protein)] + 13.5343 prot_G00734 → 2 H2O, water + 2 Oxidized ferredoxin + [FA0706] 18:1(9Z)-acp [Oleoyl-(acyl-carrier-protein)] | chloroplast | 1.14.19.2 | ATAre_6_3G11670 | -
SAD_h_EXP_4: stearoyl-(acyl-carrier-protein) 9-desaturase | O2, oxygen + 2 H+, proton + 2 Reduced ferredoxin + [FA0706] 18:0-acp [Stearoyl-(acyl-carrier-protein)] + 12.9471 prot_G00816 → 2 H2O, water + 2 Oxidized ferredoxin + [FA0706] 18:1(9Z)-acp [Oleoyl-(acyl-carrier-protein)] | chloroplast | 1.14.19.2 | ATAre_6_3G11680 | -
SAD_h_EXP_5: stearoyl-(acyl-carrier-protein) 9-desaturase | O2, oxygen + 2 H+, proton + 2 Reduced ferredoxin + [FA0706] 18:0-acp [Stearoyl-(acyl-carrier-protein)] + 13.131 prot_G01476 → 2 H2O, water + 2 Oxidized ferredoxin + [FA0706] 18:1(9Z)-acp [Oleoyl-(acyl-carrier-protein)] | chloroplast | 1.14.19.2 | ATAre_6_5G23910 | -
HAD_h2_EXP_2: 3-hydroxyacyl-(acyl-carrier-protein) dehydratase | [FA0706] 6:0;O-acp [(R)-3-Hydroxyhexanoyl-(acyl-carrier-protein)] + 0.918124 prot_G01499 → H2O, water + [FA0706] 6:1(2E)-acp [trans-Hex-2-enoyl-(acyl-carrier-protein)] | chloroplast | 4.2.1.59 | ATAre_6_5G18460 | -
HAD_h8_EXP_2: 3-hydroxyacyl-(acyl-carrier-protein) dehydratase | [FA0706] 18:0;O-acp [(R)-3-Hydroxyoctadecanoyl-(acyl-carrier-protein)] + 0.918124 prot_G01499 → H2O, water + [FA0706] 18:1(2E)-acp [trans-Octadec-2-enoyl-(acyl-carrier-protein)] | chloroplast | 4.2.1.59 | ATAre_6_5G18460 | -
HAD_h7_EXP_2: 3-hydroxyacyl-(acyl-carrier-protein) dehydratase | [FA0706] 16:0;O-acp [(3R)-3-Hydroxypalmitoyl-(acyl-carrier-protein)] + 0.918124 prot_G01499 → H2O, water + [FA0706] 16:1(2E)-acp [trans-Hexadec-2-enoyl-(acyl-carrier-protein)] | chloroplast | 4.2.1.59 | ATAre_6_5G18460 | -
HAD_h1_EXP_2: 3-hydroxyacyl-(acyl-carrier-protein) dehydratase | [FA0706] 4:0;3OH-acp [(3R)-3-Hydroxybutanoyl-(acyl-carrier-protein)] + 0.918124 prot_G01499 → [FA0706] 4:1(2E)-acp [But-2-enoyl-(acyl-carrier-protein)] + H2O, water | chloroplast | 4.2.1.59 | ATAre_6_5G18460 | -
R01626_REV: malonyl-CoA:[acyl-carrier-protein] S-malonyltransferase (reversible) | Malonyl-acyl-carrier-protein + CoA + 0.00561551 prot_G00575 → [FA0705] CoA 3:1;O2 [Malonyl-Coenzyme A] + holo-[acyl-carrier-protein] | chloroplast | 2.3.1.39, 2.3.1.85, 2.3.1.86, 2.3.1.- | ATAre_6_2G29050 | -
ACoAC_h_EXP_2: A-CoA carboxylase | Adenosine 5-triphosphate + [FA0705] CoA 2:0 [Acetyl coenzyme A] + Bicarbonate + 0.661609 prot_G00506 + 0.449326 prot_G01308 + 0.242636 prot_G01353 + 0.513437 prot_P56765 → Adenosine 5-diphosphate + Orthophosphate + H+, proton + [FA0705] CoA 3:1;O2 [Malonyl-Coenzyme A] | chloroplast | 6.4.1.2 | AtCg00500 and ATAre_6_2G36680 and ATAre_6_5G24060 and ATAre_6_5G35460 | -